GCF_001423465 (apachecolab/GEM-Generation-Pipeline): Pyrimidine catabolism
Organism: an organism or community that the file does not name
4 reactions and 2 genes.
The model file names no subsystems; reactions are grouped by the subsystem or pathway that their identifiers have in BiGG, VMH, KEGG or MetaCyc, so a group may be only a fragment of its pathway.

1. Dihydropyrimidinase (5,6-dihydrouracil) (DHPM1), EC 3.5.2.2
   5,6-dihydrouracil + H2O => N-Carbamoyl-beta-alanine + H+  (cytosol)
   Genes: WP_056843232.1

2. B-ureidopropionase (UPPN), EC 3.5.1.6
   N-Carbamoyl-beta-alanine + H2O + 2 H+ => Beta-Alanine + CO2 + Ammonium  (cytosol)
   Genes: WP_056842614.1

3. Dihydropyrimidinase (dihydrothymine) (DHPM2), EC 3.5.2.2
   5,6-Dihydrothymine + H2O => 3-Ureidoisobutyrate + H+  (cytosol)
   Genes: WP_056843232.1

4. Dihydrothymin dehydrogenase (NADP) (DURAD2), EC 1.3.1.2
   5,6-Dihydrothymine + NADP+ <=> H+ + NADPH + Thymine  (cytosol)

Genes: WP_056843232.1, WP_056842614.1